One subsystem of AGORA2 Ruminococcus flavefaciens ATCC 19208, a genome-scale metabolic model of Ruminococcus flavefaciens ATCC 19208, version 2.01: 15 reactions and 12 genes.

- L-aspartate + Water + O2 => Hydrogen peroxide + Ammonium + Oxaloacetate in the cytosol. L-aspartate oxidase (EC 1.4.3.16), encoded by g.210295.CDS.1503 or g.210295.CDS.1594.
- L-aspartate + O2 => Hydrogen peroxide + proton + Iminoaspartate in the cytosol. L-aspartate oxidase (EC 1.4.3.16), encoded by g.210295.CDS.1594 or g.210295.CDS.1503.
- Dihydroxyacetone phosphate + Iminoaspartate => 2 Water + hydrogenphosphate + quinolinate(2-) in the cytosol. quinolinate synthase (EC 4.1.99.-), encoded by g.210295.CDS.240.
- 2 proton + 5-Phospho-alpha-D-ribose 1-diphosphate + quinolinate(2-) => Carbon dioxide + Nicotinate D-ribonucleotide + Diphosphate in the cytosol. Nicotinate-Nucleotide Diphosphorylase (Carboxylating) (EC 2.4.2.19), encoded by g.210295.CDS.1360.
- ATP + proton + Nicotinate D-ribonucleotide => Deamino-NAD+ + Diphosphate in the cytosol. Nicotinate-Nucleotide Adenylyltransferase (EC 2.7.7.1, 2.7.7.18), encoded by g.210295.CDS.2926 or g.210295.CDS.2926.
- ATP + Deamino-NAD+ + Ammonium => AMP + proton + Nicotinamide adenine dinucleotide + Diphosphate in the cytosol. NAD synthase (nh3) (EC 6.3.1.5, 6.3.5.1), encoded by g.210295.CDS.1596.
- 5,6-Dimethylbenzimidazole + Nicotinate D-ribonucleotide => N1-(5-Phospho-alpha-D-ribosyl)-5,6-dimethylbenzimidazole + proton + Nicotinate in the cytosol. Nicotinate-nucleotide dimethylbenzimidazole phosphoribosyltransferase (EC 2.4.2.21), encoded by g.210295.CDS.700.
- proton + Nicotinate + 5-Phospho-alpha-D-ribose 1-diphosphate => Nicotinate D-ribonucleotide + Diphosphate in the cytosol. NAPRTase (EC 2.4.2.11), encoded by g.210295.CDS.1050.
- proton + Nicotinate + alpha-D-Ribose 1-phosphate <=> Nicotinate D-ribonucleoside + hydrogenphosphate in the cytosol. nucleotide phosphatase (EC 2.4.2.1), encoded by g.210295.CDS.690.
- ATP + Nicotinamide adenine dinucleotide => ADP + proton + Nicotinamide adenine dinucleotide phosphate in the cytosol. NAD Kinase (EC 2.7.1.23), encoded by g.210295.CDS.1243.
- dTTP + Nicotinamide adenine dinucleotide => dTDP + proton + Nicotinamide adenine dinucleotide phosphate in the cytosol. NAD kinase (dTTP) (EC 2.7.1.23), encoded by g.210295.CDS.1243.
- ATP + proton + NMN => Nicotinamide adenine dinucleotide + Diphosphate in the cytosol. nicotinamide-nucleotide adenylyltransferase (EC 2.7.7.1, 2.7.7.18), encoded by g.210295.CDS.2926.
- ADP + proton + NMN => ATP + N-Ribosylnicotinamide in the cytosol. NMN phosphatase (EC 3.1.3.2), encoded by g.210295.CDS.2085.
- hydrogenphosphate + N-Ribosylnicotinamide <=> proton + Nicotinamide + alpha-D-Ribose 1-phosphate in the cytosol. Purine-Nucleoside Phosphorylase (EC 2.4.2.-, 2.4.2.1), encoded by g.210295.CDS.690.
- Water + Nicotinamide => Nicotinate + Ammonium in the cytosol. nicotinamidase (EC 3.5.1.19), encoded by g.210295.CDS.1616.

Subsystem: NAD metabolism